Peptidoglycan biosynthesis in Pseudomonas aeruginosa UCBPP-PA14
Subsystem of denitrification_state (tracykuper/mimics), a genome-scale metabolic model of Pseudomonas aeruginosa UCBPP-PA14. It holds 6 reactions and 6 genes.

reaction | equation | compartment | EC | gene rule | PMID
rxn02008: UDP-N-acetylmuramoyl-L-alanyl-D-glutamate synthetase | ATP + D-Glutamate + UDP-N-acetylmuramoyl-L-alanine -> ADP + Phosphate + H+ + UDP-N-acetylmuramoyl-L-alanyl-D-glutamate | default | 6.3.2.9 | murD | -
rxn02011: UDP-N-acetylmuramoyl-L-alanyl-D-glutamyl-meso-2,6-diaminopimelate synthetase | ATP + meso-2,6-Diaminopimelate + UDP-N-acetylmuramoyl-L-alanyl-D-glutamate -> ADP + Phosphate + H+ + UDP-N-acetylmuramoyl-L-alanyl-D-gamma-glutamyl-meso-2-6-diaminopimelate | default | 6.3.2.13 | murE | -
rxn03901: Undecaprenyl-diphosphatase | H2O + Bactoprenyl diphosphate -> Phosphate + H+ + Undecaprenylphosphate | default | 3.6.1.27 | bacA | -
rxn03904: Phospho-N-acetylmuramoyl-pentapeptide-transferase (meso-2,6-diaminopimelate) | Undecaprenylphosphate + UDP-N-acetylmuramoyl-L-alanyl-D-glutamyl-6-carboxy-L-lysyl-D-alanyl- D-alanine -> UMP + Undecaprenyl-diphospho-N-acetylmuramoyl-L-alanyl-D-glutamyl-meso-2-6-diaminopimeloyl-D-alanyl-D-alanine | default | 2.7.8.13 | mraY | -
rxn03408: UDP-N-acetylglucosamine-N-acetylmuramyl-(pentapeptide)pyrophosphoryl-undecaprenol N-acetylglucosamine transferase | UDP-N-acetylglucosamine + Undecaprenyl-diphospho-N-acetylmuramoyl-L-alanyl-D-glutamyl-meso-2-6-diaminopimeloyl-D-alanyl-D-alanine -> UDP + Undecaprenyl-diphospho-N-acetylmuramoyl--N-acetylglucosamine-L-ala-D-glu-meso-2-6-diaminopimeloyl-D-ala-D-ala | default | 2.4.1.227 | murG | -
rxn10199: Peptidoglycan subunit synthesis | Undecaprenyl-diphospho-N-acetylmuramoyl--N-acetylglucosamine-L-ala-D-glu-meso-2-6-diaminopimeloyl-D-ala-D-ala + Peptidoglycan polymer (n-1 subunits) -> Bactoprenyl diphosphate + Peptidoglycan polymer (n subunits) | default | - | pbpA | -

Genes: bacA, pbpA, murG, murD, mraY, murE